Path2Models BMID000000142560: Arginine and proline metabolism
Organism: Bifidobacterium animalis subsp. lactis B420
22 reactions and 15 genes.
The model assigns no subsystems; reactions are grouped by the KEGG pathway of their KEGG reaction, so a group may be only a fragment of its pathway. Arrows are two-way because the pipeline did not curate directions.

- L-argininium(1+) + fumarate(2-) <-> (N(omega)-L-arginino)succinate(1-) in the intracellular. 2-(Nomega-L-arginino)succinate arginine-lyase (fumarate-forming) (EC 4.3.2.1), encoded by W7Y_0729. KEGG R01086.
- H(+) + diphosphate(3-) + AMP + (N(omega)-L-arginino)succinate(1-) <-> L-citrulline zwitterion + ATP + L-aspartate(1-) in the intracellular. L-Citrulline:L-aspartate ligase (AMP-forming) (EC 6.3.4.5), encoded by W7Y_0728. KEGG R01954.
- H(+) + L-citrulline zwitterion + phosphate <-> L-ornithinium(1+) + carbamoyl phosphate(2-) in the intracellular. Carbamoyl-phosphate:L-ornithine carbamoyltransferase (EC 2.1.3.3), encoded by W7Y_0726. KEGG R01398.
- L-ornithinium(1+) + N-acetyl-L-glutamate(2-) <-> N(2)-acetyl-L-ornithine zwitterion + L-glutamate in the intracellular. N2-Acetyl-L-ornithine:L-glutamate N-acetyltransferase (EC 2.3.1.35), encoded by W7Y_0723. KEGG R02282.
- H2O + N(2)-acetyl-L-ornithine zwitterion <-> L-ornithinium(1+) + acetate in the intracellular. N2-Acetyl-L-ornithine amidohydrolase (EC 3.5.1.14, 3.5.1.16), encoded by W7Y_0723. KEGG R00669.
- H2O + NADP(+) + L-glutamate <-> H(+) + NH4(+) + 2-oxoglutarate + NADPH in the intracellular. L-Glutamate:NADP+ oxidoreductase (deaminating) (EC 1.4.1.13, 1.4.1.2, 1.4.1.3, 1.4.1.4), encoded by W7Y_0010 or W7Y_0254 or W7Y_0893 or W7Y_0894. KEGG R00248.
- 2-oxoglutarate + 4-hydroxy-L-glutamate(1-) <-> L-glutamate + D-4-hydroxy-2-oxoglutarate in the intracellular. L-erythro-4-hydroxyglutamate:2-oxoglutarate aminotransferase (EC 2.6.1.1, 2.6.1.23), encoded by W7Y_0254. KEGG R05052.
- 4-hydroxy-L-glutamate(1-) + oxaloacetate <-> D-4-hydroxy-2-oxoglutarate + D-aspartate(1-) in the intracellular. D-Aspartate:2-oxoglutarate aminotransferase (EC 2.6.1.21), encoded by W7Y_0254. KEGG R05053.
- H(+) + L-glutamine zwitterion + ADP + phosphate <-> NH4(+) + ATP + L-glutamate in the intracellular. L-Glutamate:ammonia ligase (ADP-forming) (EC 6.3.1.2), encoded by W7Y_0702 or W7Y_1222. KEGG R00253.
- H(+) + CoA + N-acetyl-L-glutamate(2-) <-> acetyl-CoA(4-) + L-glutamate in the intracellular. acetyl-CoA:L-glutamate N-acetyltransferase (EC 2.1.4.1, 2.3.1.1), encoded by W7Y_0723. KEGG R00259.
- ATP + L-glutamate <-> L-gamma-glutamyl phosphate(2-) + ADP in the intracellular. ATP:L-glutamate 5-phosphotransferase (EC 2.7.2.11), encoded by W7Y_0306. KEGG R00239.
- H(+) + L-gamma-glutamyl phosphate(2-) + NADPH <-> L-glutamic 5-semialdehyde zwitterion + NADP(+) + phosphate in the intracellular. L-glutamate-5-semialdehyde:NADP+ 5-oxidoreductase (phosphorylating) (EC 1.2.1.41), encoded by W7Y_0742. KEGG R03313.
- H(+) + N-acetyl-L-gamma-glutamyl phosphate(3-) + NADPH <-> 2-acetamido-5-oxopentanoate + NADP(+) + phosphate in the intracellular. N-acetyl-L-glutamate-5-semialdehyde:NADP+ 5-oxidoreductase (phosphrylating) (EC 1.2.1.38), encoded by W7Y_0722. KEGG R03443.
- 2 H(+) + (S)-1-pyrroline-5-carboxylate + NADPH <-> L-proline + NADP(+) in the intracellular. L-Proline:NADP+ 5-oxidoreductase (EC 1.5.1.2), encoded by W7Y_1056. KEGG R01251.
- H(+) + H(+) + NADPH + 1-pyrroline-3-hydroxy-5-carboxylate <-> NADP(+) + trans-4-hydroxy-L-proline zwitterion in the intracellular. trans-4-Hydroxy-L-proline:NADP+ 5-oxidoreductase (EC 1.5.1.12, 1.5.1.2), encoded by W7Y_1056. KEGG R03293.
- H(+) + H(+) + NADH(2-) + 1-pyrroline-3-hydroxy-5-carboxylate <-> NAD(+) + trans-4-hydroxy-L-proline zwitterion in the intracellular. trans-4-Hydroxy-L-proline:NAD+ 5-oxidoreductase (EC 1.5.1.12, 1.5.1.2), encoded by W7Y_1056. KEGG R03291.
- H(+) + FADH2 + 1-pyrroline-3-hydroxy-5-carboxylate <-> trans-4-hydroxy-L-proline zwitterion + FAD in the intracellular. trans-4-Hydroxy-L-proline:(acceptor) oxidoreductase (EC 1.5.-.-, 1.5.1.12, 1.5.99.8), encoded by W7Y_1056. KEGG R03295.
- H(+) + H(+) + NADH(2-) + (S)-1-pyrroline-5-carboxylate <-> L-proline + NAD(+) in the intracellular. L-Proline:NAD+ 5-oxidoreductase (EC 1.5.1.2, 1.5.99.8), encoded by W7Y_1056. KEGG R01248.
- H2O + NAD(+) + L-glutamate <-> H(+) + NADH(2-) + NH4(+) + 2-oxoglutarate in the intracellular. L-glutamate:NAD+ oxidoreductase (deaminating) (EC 1.4.1.2, 1.4.1.3, 1.4.1.4), encoded by W7Y_0010 or W7Y_0254 or W7Y_0893 or W7Y_0894. KEGG R00243.
- H2O + L-glutamine zwitterion <-> NH4(+) + L-glutamate in the intracellular. L-Glutamine amidohydrolase (EC 1.4.1.13, 1.4.7.1, 3.5.1.2, 3.5.1.38, 4.3.3.6, 6.3.5.4, 6.3.5.5), encoded by W7Y_0702 or W7Y_1222. KEGG R00256.
- H(+) + AH2 + (S)-1-pyrroline-5-carboxylate <-> L-proline + an oxidized electron acceptor in the intracellular. L-proline:(acceptor) oxidoreductase (EC 1.5.99.8), encoded by W7Y_1056. KEGG R01253.
- ATP + N-acetyl-L-glutamate(2-) <-> N-acetyl-L-gamma-glutamyl phosphate(3-) + ADP in the intracellular. ATP:N-acetyl-L-glutamate 5-phosphotransferase (EC 2.7.2.8), encoded by W7Y_0724. KEGG R02649.